Galactose metabolism in Ezakiella massiliensis
Subsystem of 1852374.3 (emmamglass/ProbioticsAndWomensHealth), a genome-scale metabolic model of Ezakiella massiliensis. It holds 5 reactions and 2 genes.
The model file names no subsystems; reactions are grouped by the subsystem or pathway that their identifiers have in BiGG, VMH, KEGG or MetaCyc, so a group may be only a fragment of its pathway.
Identifiers like kal:KALB_7290 are KEGG genes, often of other species, which seem to stand in for this genome's matching genes.

reaction | equation | compartment | EC | gene rule | PMID
Sucrose Alpha-Glucohydrolase | Sucrose + H2O <=> D-Fructose + ALPHA-D-GLUCOSE | cytosol | 3.2.1.10, 3.2.1.20, 3.2.1.26 | kal:KALB_7290 | -
CTP:D-Tagatose 6-phosphate 1-phosphotransferase | D-Tagatose 6-phosphate + CTP <=> D-Tagatose 1,6-biphosphate + H+ + CDP | cytosol | 2.7.1.11 | pmic:NW74_04260 | -
ITP:D-Tagatose 6-phosphate 1-phosphotransferase | ITP + D-Tagatose 6-phosphate <=> H+ + IDP + D-Tagatose 1,6-biphosphate | cytosol | 2.7.1.11 | pmic:NW74_04260 | -
UTP:D-Tagatose 6-phosphate 1-phosphotransferase | UTP + D-Tagatose 6-phosphate <=> UDP + H+ + D-Tagatose 1,6-biphosphate | cytosol | 2.7.1.11 | pmic:NW74_04260 | -
ATP:D-tagatose-6-phosphate 1-phosphotransferase | ATP + D-Tagatose 6-phosphate <=> ADP + H+ + D-Tagatose 1,6-biphosphate | cytosol | 2.7.1.11, 2.7.1.144, 2.7.1.56 | pmic:NW74_04260 | -